Zeatin biosynthesis in Pseudomonas putida (strain F1 / ATCC 700007)
Subsystem of Path2Models BMID000000140435, a genome-scale metabolic model of Pseudomonas putida (strain F1 / ATCC 700007). It holds 1 reaction and 1 gene.
The model assigns no subsystems; reactions are grouped by the KEGG pathway of their KEGG reaction, so a group may be only a fragment of its pathway. Arrows are two-way because the pipeline did not curate directions.

reaction | equation | compartment | EC | gene rule | PMID
delta2-isopentenyl-diphosphate:tRNA isopentenyltransferase | Dimethylallyl diphosphate + polynucleotide ⇌ diphosphate(3-) + tRNA containing 6-isopentenyladenosine | intracellular | 2.5.1.75, 2.5.1.8 | Pput_4771 | -